Transport, extracellular in an organism or community that the file does not name
Subsystem of LC (Chrats-Melkonian/mi_cheese), a genome-scale metabolic model of an organism or community that the file does not name. It holds 34 reactions and 27 genes.
The model file names no subsystems; reactions are grouped by the subsystem or pathway that their identifiers have in BiGG, VMH, KEGG or MetaCyc, so a group may be only a fragment of its pathway.

1. 4 aminobutyrate reversible transport in via proton symport
   4-Aminobutanoate [extracellular space] + H+ [extracellular space] <-> 4-Aminobutanoate [cytosol] + H+ [cytosol]
   Genes: CHCC5614_ID_19_89

2. Acetaldehyde reversible transport
   Acetaldehyde [extracellular space] <-> Acetaldehyde [cytosol]
   Genes: none (spontaneous)

3. N-acetyl-D-mannosamine transport via PTS
   Phosphoenolpyruvate [cytosol] + N-Acetyl-D-mannosamine [extracellular space] -> N-Acetyl-D-mannosamine 6-phosphate [cytosol] + Pyruvate [cytosol]
   Genes: CHCC5614_ID_4_5 and CHCC5614_ID_4_6 and CHCC5614_ID_4_7

4. L alanine reversible transport via proton symport
   L-Alanine [extracellular space] + H+ [extracellular space] <-> L-Alanine [cytosol] + H+ [cytosol]
   Genes: CHCC5614_ID_13_122

5. L arganine reversible transport via proton symport
   L-Arginine [extracellular space] + H+ [extracellular space] -> L-Arginine [cytosol] + H+ [cytosol]
   Genes: CHCC5614_ID_34_7 or CHCC5614_ID_55_4

6. Butyrate transport via proton symport, reversible
   Butyrate (n-C4:0) [extracellular space] + H+ [extracellular space] <-> Butyrate (n-C4:0) [cytosol] + H+ [cytosol]

7. CO2 transporter via diffusion
   CO2 [extracellular space] <-> CO2 [cytosol]
   Genes: none (spontaneous)

8. D lactate transport via proton symport
   H+ [extracellular space] + D-Lactate [extracellular space] <-> H+ [cytosol] + D-Lactate [cytosol]

9. Deoxyribose transport via ABC system
   ATP [cytosol] + H2O [cytosol] + Deoxyribose [extracellular space] -> ADP [cytosol] + H+ [cytosol] + Phosphate [cytosol] + Deoxyribose [cytosol]
   Genes: CHCC5614_ID_28_32 and CHCC5614_ID_28_33 and CHCC5614_ID_28_34 and CHCC5614_ID_28_35

10. Ethanolamine transport via diffusion  extracellular
   Ethanolamine [extracellular space] <-> Ethanolamine [cytosol]
   Genes: CHCC5614_ID_33_18

11. Fructose transport via PEP:Pyr PTS (f6p generating)
   Phosphoenolpyruvate [cytosol] + D-Fructose [extracellular space] -> D-Fructose 6-phosphate [cytosol] + Pyruvate [cytosol]
   Genes: CHCC5614_ID_4_5 and CHCC5614_ID_4_6 and CHCC5614_ID_4_7

12. Glyceraldehyde facilitated diffusion
   D-Glyceraldehyde [extracellular space] <-> D-Glyceraldehyde [cytosol]
   Genes: CHCC5614_ID_5_43

13. Glycolate transport via proton symport, reversible
   Glycolate [extracellular space] + H+ [extracellular space] <-> Glycolate [cytosol] + H+ [cytosol]

14. Glycerol transport via channel
   Glycerol [cytosol] <-> Glycerol [extracellular space]
   Genes: CHCC5614_ID_26_70 or CHCC5614_ID_5_43

15. Glycine reversible transport via proton symport
   Glycine [extracellular space] + H+ [extracellular space] <-> Glycine [cytosol] + H+ [cytosol]
   Genes: CHCC5614_ID_13_122

16. Guanine reversible transport via proton symport
   Guanine [extracellular space] + H+ [extracellular space] -> Guanine [cytosol] + H+ [cytosol]
   Genes: CHCC5614_ID_3_20

17. H2O transport via diffusion
   H2O [extracellular space] <-> H2O [cytosol]
   Genes: none (spontaneous)

18. H2St
   Hydrogen sulfide [extracellular space] <-> Hydrogen sulfide [cytosol]
   Genes: none (spontaneous)

19. Hypoxanthine reversible transport via proton symport
   H+ [extracellular space] + Hypoxanthine [extracellular space] -> H+ [cytosol] + Hypoxanthine [cytosol]
   Genes: CHCC5614_ID_3_20

20. Potassium reversible transport  via proton symport
   H+ [extracellular space] + Potassium [extracellular space] -> H+ [cytosol] + Potassium [cytosol]
   Genes: CHCC5614_ID_1_25 or CHCC5614_ID_97_4 or CHCC5614_ID_97_5

21. L lysine reversible transport via proton symport
   H+ [extracellular space] + L-Lysine [extracellular space] -> H+ [cytosol] + L-Lysine [cytosol]
   Genes: CHCC5614_ID_13_111 or CHCC5614_ID_25_16

22. Maltotetraose transport via ABC system, EC 3.6.3
   ATP [cytosol] + H2O [cytosol] + Maltotetraose [extracellular space] -> ADP [cytosol] + H+ [cytosol] + Maltotetraose [cytosol] + Phosphate [cytosol]

23. Melibiose transport in via symport
   H+ [extracellular space] + Melibiose [extracellular space] -> H+ [cytosol] + Melibiose [cytosol]
   Genes: CHCC5614_ID_29_59

24. Sodium proton antiporter  HNA is 11
   Sodium [cytosol] + H+ [extracellular space] -> H+ [cytosol] + Sodium [extracellular space]
   Genes: CHCC5614_ID_13_98

25. Sodium proton antiporter (H:NA is 1.5)
   2 Sodium [cytosol] + 3 H+ [extracellular space] -> 3 H+ [cytosol] + 2 Sodium [extracellular space]
   Genes: CHCC5614_ID_13_98

26. Ammonia reversible transport
   Ammonium [extracellular space] <-> Ammonium [cytosol]
   Genes: CHCC5614_ID_41_11 (can also be spontaneous)

27. NMN permease
   NMN [extracellular space] -> NMN [cytosol]
   Genes: CHCC5614_ID_27_3

28. NO transport (diffusion)
   Nitric oxide [extracellular space] <-> Nitric oxide [cytosol]

29. O2 transport  diffusion
   O2 [extracellular space] <-> O2 [cytosol]
   Genes: none (spontaneous)

30. L proline reversible transport via proton symport
   H+ [extracellular space] + L-Proline [extracellular space] <-> H+ [cytosol] + L-Proline [cytosol]
   Genes: CHCC5614_ID_27_35

31. Spermidine transport out via proton antiport
   Spermidine [cytosol] + H+ [extracellular space] -> H+ [cytosol] + Spermidine [extracellular space]
   Genes: CHCC5614_ID_35_26

32. Thiamine transport in via proton symport
   H+ [extracellular space] + Thiamin [extracellular space] -> H+ [cytosol] + Thiamin [cytosol]

33. Urea transport via facilitate diffusion
   Urea [extracellular space] <-> Urea [cytosol]
   Genes: CHCC5614_ID_5_43

34. Xanthine reversible transport
   Xanthine [extracellular space] <-> Xanthine [cytosol]
   Genes: CHCC5614_ID_23_83

Genes: CHCC5614_ID_19_89, CHCC5614_ID_4_5, CHCC5614_ID_4_6, CHCC5614_ID_4_7, CHCC5614_ID_13_122, CHCC5614_ID_34_7, CHCC5614_ID_55_4, CHCC5614_ID_28_32, CHCC5614_ID_28_33, CHCC5614_ID_28_34, CHCC5614_ID_28_35, CHCC5614_ID_33_18, CHCC5614_ID_5_43, CHCC5614_ID_26_70, CHCC5614_ID_3_20, CHCC5614_ID_1_25, CHCC5614_ID_97_4, CHCC5614_ID_97_5, CHCC5614_ID_13_111, CHCC5614_ID_25_16, CHCC5614_ID_29_59, CHCC5614_ID_13_98, CHCC5614_ID_41_11, CHCC5614_ID_27_3, CHCC5614_ID_27_35, CHCC5614_ID_35_26, CHCC5614_ID_23_83